AGORA2 Escherichia coli STEC O31: genome-scale metabolic model of Escherichia coli STEC O31 (version 2.01)
AGORA2 reconstructs the metabolism of human-associated microbes: drafts from KBase/ModelSEED refined with the DEMETER pipeline (Heinken et al. 2023, PMID 36658342).

The model has 3201 reactions, 2613 metabolites and 909 genes. Metabolites by compartment: cytosol 1499, extracellular space 557, periplasm 557.

Subsystems (reactions, genes):
- Transport, periplasmatic: 1151, 0
- Exchange/demand reaction: 579, 103
- Glycerophospholipid metabolism: 190, 28
- Drug metabolism: 185, 4
- Fatty acid synthesis: 126, 8
- Nucleotide interconversion: 77, 48
- Cell wall biosynthesis: 36, 22
- Reactions with no subsystem: 36, 11
- Arginine and proline metabolism: 35, 30
- Glycolysis/gluconeogenesis: 33, 43
- Lipopolysaccharide biosynthesis: 30, 21
- Valine, leucine, and isoleucine metabolism: 29, 29
- Pentose phosphate pathway: 29, 24
- Ubiquinone and other terpenoid-quinone biosynthesis: 28, 17
- Phenylalanine metabolism: 26, 30
- Citric acid cycle: 25, 32
- Pyruvate metabolism: 24, 36
- Folate metabolism: 24, 19
- Pyrimidine synthesis: 23, 17
- Methionine and cysteine metabolism: 20, 21
- Glycine, serine, alanine, and threonine metabolism: 20, 25
- Vitamin B12 metabolism: 20, 11
- Starch and sucrose metabolism: 20, 14
- Peptide metabolism: 18, 8
- NAD metabolism: 18, 16
- Fructose and mannose metabolism: 18, 16
- Biotin metabolism: 17, 9
- Pentose and glucuronate interconversions: 16, 15
- Terpenoid backbone biosynthesis: 16, 9
- Glyoxylate and dicarboxylate metabolism: 16, 23
- Tyrosine metabolism: 15, 17
- Lysine metabolism: 15, 11
- Purine catabolism: 15, 17
- Thiamine metabolism: 14, 14
- Vitamin B2 metabolism: 14, 13
- Vitamin B6 metabolism: 13, 12
- Aminosugar metabolism: 13, 12
- Purine synthesis: 13, 12
- CoA synthesis: 12, 11
- Histidine metabolism: 12, 9
- Pyrimidine catabolism: 12, 7
- Propanoate metabolism: 11, 13
- Glutamate metabolism: 11, 19
- Tryptophan metabolism: 11, 13
- Galactose metabolism: 11, 11
- Fatty acid oxidation: 10, 8
- Alanine and aspartate metabolism: 10, 15
- Butanoate metabolism: 9, 10
- Heme synthesis: 9, 8
- Glutathione metabolism: 8, 13
- Sulfur metabolism: 8, 10
- Urea cycle: 7, 10
- Ascorbate and aldarate metabolism: 6, 4
- Nitrogen metabolism: 6, 3
- Unassigned: 5, 3
- Nucleotide salvage pathway: 4, 4
- Others: 4, 4
- Cholesterol metabolism: 4, 3
- Bile acid metabolism: 3, 0
- Tetrahydrobiopterin metabolism: 3, 2
- Plant polysaccharide degradation: 3, 1
- Inositol phosphate metabolism: 3, 1
- ROS detoxification: 3, 6
- Aminobenzoate degradation: 2, 2
- Beta-alanine metabolism: 2, 2
- Biosynthesis of siderophore group nonribosomal peptides: 2, 2
- Nucleotide sugar metabolism: 2, 3
- tRNA Charging: 2, 2
- Carbon fixation pathways in prokaryotes: 1, 2
- Benzoate degradation: 1, 0
- Transport, extracellular: 1, 0
- Heparan sulfate degradation: 1, 2
- Miscellaneous: 1, 2
- Squalene and cholesterol synthesis: 1, 1
- Oxidative phosphorylation: 1, 1
- Selenoamino acid metabolism: 1, 1
- Naphthalene degradation: 1, 3